585538.3 (emmamglass/PATHGENN): Drug metabolism - other enzymes
Organism: Helicobacter pylori 83
4 reactions and 4 genes.
The model file names no subsystems; reactions are grouped by the subsystem or pathway that their identifiers have in BiGG, VMH, KEGG or MetaCyc, so a group may be only a fragment of its pathway.
The model names genes by KEGG entries, such as hpx:HMPREF0462_0577. These are probably homologs, not this organism's own genes.

1. 6-thioinosine 5'-monophosphate:NAD+ oxidoreductase (rxn11768_c), EC 1.1.1.205
   6-Thioinosine 5'-monophosphate + H2O + NAD <=> 6-Thioxanthine 5'-monophosphate + NADH + H+  (cytosol)
   Genes: hpx:HMPREF0462_0577

2. 6-Thioxanthine 5'-Monophosphate:L-Glutamine Amido-Ligase (Amp-Forming) (rxn11772_c), EC 6.3.5.2
   H2O + ATP + L-Glutamine + 6-Thioxanthine 5'-monophosphate <=> 6-Thioguanosine monophosphate + PPi + AMP + L-Glutamate + 3 H+  (cytosol)
   Genes: hpx:HMPREF0462_1056

3. 5'-deoxy-5-fluorocytidine aminohydrolase (rxn11749_c), EC 3.5.4.5
   5'-Deoxy-5-fluorocytidine + H2O + H+ <=> Doxifluridine + NH3  (cytosol)
   Genes: dau:Daud_2046

4. alpha-fluoro-beta-ureidopropionic acid amidohydrolase (rxn11756_c), EC 3.5.1.6
   2-Fluoro-3-ureidopropionic acid + H2O + 2 H+ => alpha-Fluoro-beta-alanine + CO2 + NH3  (cytosol)
   Genes: hhe:HH_1352